Nicotinate and nicotinamide metabolism in Latilactobacillus curvatus
Subsystem of Lactobacillus curvatus strain RI-193 (Tjmoutinho/Lactobacillus), a genome-scale metabolic model of Latilactobacillus curvatus. It holds 10 reactions and 8 genes.
The model file names no subsystems; reactions are grouped by the subsystem or pathway that their identifiers have in BiGG, VMH, KEGG or MetaCyc, so a group may be only a fragment of its pathway.

- Phosphate + N-Ribosylnicotinamide <=> H+ + Nicotinamide + Ribose 1-phosphate in the cytosol. N-Ribosylnicotinamide:orthophosphate ribosyltransferase (EC 2.4.2.1), encoded by 28038__SBML_DOT#SBML_DOT__peg_._551.
- H2O + Nicotinamide => NH3 + Niacin in the cytosol. Nicotinamide amidohydrolase (EC 3.5.1.19, 3.5.1.4), encoded by 28038__SBML_DOT#SBML_DOT__peg_._643.
- Phosphate + Nicotinate D-ribonucleoside <=> H+ + Niacin + Ribose 1-phosphate in the cytosol. Nicotinate D-ribonucleoside:orthophosphate ribosyltransferase (EC 2.4.2.1), encoded by 28038__SBML_DOT#SBML_DOT__peg_._551.
- PPi + Nicotinate ribonucleotide <=> PRPP + Niacin in the cytosol. Nicotinate D-ribonucleotide:diphosphate phosphoribosyltransferase (EC 2.4.2.11), encoded by 28038__SBML_DOT#SBML_DOT__peg_._1834.
- H+ + PRPP + Quinolinate => CO2 + PPi + Nicotinate ribonucleotide in the cytosol. Nicotinate-nucleotide:pyrophosphate phosphoribosyltransferase (carboxylating) (EC 2.4.2.19), encoded by 28038__SBML_DOT#SBML_DOT__peg_._1848.
- ATP + Nicotinate ribonucleotide <=> PPi + Deamido-NAD in the cytosol. ATP:nicotinamide-nucleotide adenylyltransferase (EC 2.7.7.1, 2.7.7.18), encoded by 28038__SBML_DOT#SBML_DOT__peg_._247 or 28038__SBML_DOT#SBML_DOT__peg_._247.
- ATP + NH3 + Deamido-NAD => NAD + PPi + AMP + 2 H+ in the cytosol. deamido-NAD+:ammonia ligase (AMP-forming) (EC 6.3.1.5, 6.3.5.1), encoded by 28038__SBML_DOT#SBML_DOT__peg_._1835.
- ATP + N-Ribosylnicotinamide <=> ADP + H+ + Nicotinamide ribonucleotide in the cytosol. ATP:N-ribosylnicotinamide 5'-phosphotransferase (EC 2.7.1.22), encoded by 28038__SBML_DOT#SBML_DOT__peg_._399.
- ATP + Nicotinamide ribonucleotide <=> NAD + PPi in the cytosol. ATP:nicotinamide-nucleotide adenylyltransferase (EC 2.7.7.1, 2.7.7.18), encoded by 28038__SBML_DOT#SBML_DOT__peg_._247.
- ATP + NAD <=> NADP + ADP + H+ in the cytosol. ATP:NAD+ 2'-phosphotransferase (EC 2.7.1.23), encoded by 28038__SBML_DOT#SBML_DOT__peg_._912.

Genes: 28038__SBML_DOT#SBML_DOT__peg_._1848, 28038__SBML_DOT#SBML_DOT__peg_._643, 28038__SBML_DOT#SBML_DOT__peg_._247, 28038__SBML_DOT#SBML_DOT__peg_._551, 28038__SBML_DOT#SBML_DOT__peg_._1834, 28038__SBML_DOT#SBML_DOT__peg_._399, 28038__SBML_DOT#SBML_DOT__peg_._912, 28038__SBML_DOT#SBML_DOT__peg_._1835